One subsystem of SRR9220794.asm1 (Gibbons-Lab/2021_microbiome_course_data), a genome-scale metabolic model of an organism or community that the file does not name: 20 reactions and 40 genes.
The model file names no subsystems; reactions are grouped by the subsystem or pathway that their identifiers have in BiGG, VMH, KEGG or MetaCyc, so a group may be only a fragment of its pathway.

1. 3-sulfino-alanine transaminase (irreversible), EC 2.6.1.1
   3-Sulfino-L-alanine + 2-Oxoglutarate + H+ <-> 3-Sulfinopyruvate + L-Glutamate  (cytosol)
   Genes: k141_1_28 or k141_21_20 or k141_67_19
   MetaNetX MNXR94980

2. Alanyl aminopeptidase (cys-gly), EC 3.4.11.1, 3.4.11.2, 3.4.11.23, 3.4.13.-, 3.4.13.18
   Cys Gly + H2O -> L-Cysteine + Glycine  (cytosol)
   Genes: k141_152_10 or k141_200_9 or k141_21_24 or k141_250_24 or k141_296_2 or k141_296_9 or (k141_200_9 and k141_30_33)
   Rhea 28783, 28784; KEGG R00899; MetaNetX MNXR95828

3. Cysteine Desulfhydrase, EC 4.4.1.1, 4.4.1.28, 4.4.1.8
   L-Cysteine + H2O -> Hydrogen sulfide + Ammonium + Pyruvate  (cytosol)
   Genes: k141_127_20 or k141_132_119 or k141_133_81 or k141_224_2 or k141_253_75 or k141_287_60 or k141_4_43
   Rhea 24931, 24932; KEGG R00782; MetaNetX MNXR96994

4. Cysteine synthase, EC 2.5.1.47, 2.5.1.65
   O-Acetyl-L-serine + Hydrogen sulfide -> Acetate + L-Cysteine + H+  (cytosol)
   Genes: k141_281_12 or k141_281_18
   Rhea 14829, 14830; KEGG R00897; MetaNetX MNXR97007

5. Cysteine desulfurase
   L-Cysteine <-> L-Alanine + Sulfur  (cytosol)
   Genes: k141_296_9
   MetaNetX MNXR138195

6. Cysteine transaminase, EC 2.6.1.1, 2.6.1.3
   2-Oxoglutarate + L-Cysteine -> L-Glutamate + Mercaptopyruvate  (cytosol)
   Genes: k141_132_103 or k141_1_28 or k141_206_27 or k141_21_20 or k141_67_19
   Rhea 17441, 17442; KEGG R00895, R00896; MetaNetX MNXR96990

7. 3-mercaptopyruvate sulfurtransferase, EC 2.8.1.2
   Hydrogen cyanide + Mercaptopyruvate -> H+ + Pyruvate + Thiocyanate  (cytosol)
   Genes: k141_145_68 or k141_61_66
   Rhea 21740, 21741; KEGG R03106; MetaNetX MNXR138585

8. Cysteine synthase, EC 2.5.1.47, 2.5.1.65
   O-Acetyl-L-serine + Hydrogen sulfide -> Acetate + L-Cysteine + H+  (cytosol)
   Genes: k141_281_12
   Rhea 14829, 14830; KEGG R00897; MetaNetX MNXR97007

9. ASPA2
   3-Sulfino-L-alanine + 2-Oxoglutarate + H+ -> 3-Sulfinopyruvate + L-Glutamate  (cytosol)
   Genes: k141_206_27

10. D-cysteine desulfhydrase, EC 4.4.1.15
   D-Cysteine + H2O -> Hydrogen sulfide + Ammonium + Pyruvate  (cytosol)
   Genes: k141_133_81
   Rhea 11268, 11269; KEGG R01874; MetaNetX MNXR96992

11. Sulfate adenyltransferase, EC 2.7.7.4
   ATP + GTP + H2O + Sulfate -> Adenosine 5'-phosphosulfate + GDP + Phosphate + Diphosphate  (cytosol)
   Genes: k141_58_97 and k141_58_98
   MetaNetX MNXR104241

12. Adenylyl-sulfate kinase, EC 2.7.1.25
   Adenosine 5'-phosphosulfate + ATP -> ADP + H+ + 3'-Phosphoadenylyl sulfate  (cytosol)
   Genes: k141_58_96 or k141_58_97 or (k141_58_97 and k141_58_98)
   Rhea 24152, 24153; KEGG R00509; MetaNetX MNXR95159

13. Phosphoadenylyl-sulfate reductase (thioredoxin), EC 1.8.4.8
   3'-Phosphoadenylyl sulfate + Reduced thioredoxin -> 2 H+ + Adenosine 3',5'-bisphosphate + Sulfite + Oxidized thioredoxin  (cytosol)
   Genes: k141_100_16 or k141_206_25 or k141_296_63 or k141_58_109 or k141_77_16 or (k141_296_63 and k141_58_109) or (k141_58_109 and k141_77_16)
   KEGG R02021; MetaNetX MNXR102376

14. 3',5'-bisphosphate nucleotidase, EC 3.1.3.7, 3.1.3.97
   H2O + Adenosine 3',5'-bisphosphate -> AMP + Phosphate  (cytosol)
   Genes: k141_22_18 or k141_58_90
   Rhea 10040, 10041; KEGG R00188; MetaNetX MNXR96321

15. Sulfite reductase (NADPH2), EC 1.8.1.2
   5 H+ + 3 NADPH + Sulfite -> 3 H2O + Hydrogen sulfide + 3 NADP+  (cytosol)
   Genes: k141_58_110 or k141_58_111 or (k141_58_110 and k141_58_111)
   Rhea 13801, 13802; KEGG R00858; MetaNetX MNXR104650

16. Phosphoadenylyl-sulfate reductase (glutaredoxin), EC 1.8.4.8
   Glutaredoxin (reduced) + 3'-Phosphoadenylyl sulfate -> Glutaredoxin (oxidized) + 2 H+ + Adenosine 3',5'-bisphosphate + Sulfite  (cytosol)
   Genes: k141_253_41 or k141_302_53 or k141_305_105 or k141_58_109 or (k141_245_82 and k141_58_109) or (k141_253_41 and k141_58_109) or (k141_302_53 and k141_58_109) or (k141_305_105 and k141_58_109)
   MetaNetX MNXR102377

17. Serine O-acetyltransferase, EC 2.3.1.30
   Acetyl-CoA + L-Serine <-> O-Acetyl-L-serine + CoA  (cytosol)
   Genes: k141_302_56
   Rhea 24560, 24561; KEGG R00586; MetaNetX MNXR104275

18. Cysteine synthase  Thiosulfate, EC 2.5.1.47, 2.5.1.49, 4.2.99.8
   O-Acetyl-L-serine + Reduced thioredoxin + Thiosulfate -> Acetate + L-Cysteine + H+ + Sulfite + Oxidized thioredoxin  (cytosol)
   Genes: k141_281_12 or k141_281_18
   KEGG R04859; MetaNetX MNXR95636

19. O-acetyl-L-serine sulfhydrylase, EC 2.5.1.47
   O-Acetyl-L-serine + Thiosulfate -> Acetate + S-Sulfo-L-cysteine  (cytosol)
   Genes: k141_281_12 or k141_281_18 or k141_4_43
   Rhea 30891, 30892; KEGG R03132; MetaNetX MNXR95415

20. S-sulfo-L-cysteine sulfite lyase
   2 Reduced glutathione + S-Sulfo-L-cysteine -> L-Cysteine + Oxidized glutathione + H+ + Sulfite  (cytosol)
   MetaNetX MNXR104299

Subsystem: Cysteine Metabolism